zeta_proteobacterium_SCGC_AB-133-C04_SEED_model (sandialabs/RetSynth): Lysine biosynthesis
Organism: an organism or community that the file does not name
3 reactions and 2 genes.
The model file names no subsystems; reactions are grouped by the subsystem or pathway that their identifiers have in BiGG, VMH, KEGG or MetaCyc, so a group may be only a fragment of its pathway.

1. UDP-N-acetylmuramoyl-L-alanyl-D-glutamate:meso-2,6- (rxn02011_c0), EC 6.3.2.13
   ATP + UDP-N-acetylmuramoyl-L-alanyl-D-glutamate + meso-2,6-Diaminopimelate → H+ + Phosphate + UDP-N-acetylmuramoyl-L-alanyl-D-gamma-glutamyl-meso-2-6-diaminopimelate + ADP  (cytosol_0)
   Genes: kb|g.29776.CDS.1120

2. UDP-N-acetylmuramoyl-L-alanyl-D-glutamyl-meso-2,6- (rxn03164_c0), EC 6.3.2.10
   ATP + UDP-N-acetylmuramoyl-L-alanyl-D-gamma-glutamyl-meso-2-6-diaminopimelate + Ala-Ala → H+ + Phosphate + ADP + UDP-N-acetylmuramoyl-L-alanyl-D-glutamyl-6-carboxy-L-lysyl-D-alanyl- D-alanine  (cytosol_0)
   Genes: kb|g.29776.CDS.1173

3. rxn03012 (rxn03012_c0), EC 3.5.99.-
   L-2-Amino-6-oxopimelate → H+ + H2O + tetrahydrodipicolinate  (cytosol_0)
   Genes: unknown gene

Genes: kb|g.29776.CDS.1173, kb|g.29776.CDS.1120